One subsystem of TRUNC_100 (petemeng/metagenomics-best-practices), a genome-scale metabolic model of an organism or community that the file does not name: 4 reactions and 1 gene.

1. hypotaurine:NAD+ oxidoreductase, EC 1.14.13.8
   H2O + NAD + Hypotaurine ⇌ H+ + NADH + Taurine  (cytosol)
   Genes: TRUNC_100__k141_19657_9
   KEGG R01681; MetaNetX MNXR107116

2. N,N-dimethylaniline,NADPH:oxygen oxidoreductase(N-oxide-forming), EC 1.14.13.8
   H+ + O2 + NADPH + N,N-Dimethylaniline ⇌ H2O + NADP + N,N-Dimethylaniline N-oxide  (cytosol)
   Genes: TRUNC_100__k141_19657_9
   KEGG R03344; MetaNetX MNXR108107

3. N,N,N-trimethylamine,NADPH:oxygen oxidoreductase (N-oxide-forming), EC 1.14.13.8
   O2 + NADH + (CH3)3N → H2O + NAD + (CH3)3NO  (cytosol)
   Genes: TRUNC_100__k141_19657_9

4. tamoxifen,NADPH:oxygen oxidoreductase (N-oxide-forming), EC 1.14.13.8
   O2 + NADPH + Tamoxifen ⇌ H2O + NADP + Tamoxifen N-oxide  (cytosol)
   Genes: TRUNC_100__k141_19657_9
   KEGG R08266; MetaNetX MNXR111821

Subsystem: taurine biosynthesis I